# Toluene degradation - Nostoc sp. PCC 7120
KEGG pathway ana00623
Organism: Nostoc sp. PCC 7120 (Prokaryotes > Bacteria > Cyanobacteriota > Nostoc)
Derived from the reference map by orthology, which does not show that the pathway is active here.
Class: Metabolism > Xenobiotics biodegradation and metabolism

## Reactions
  3-Chloro-2-methyldienelactone => 3-Chloro-2-methylmaleylacetate. 3-Chloro-2-methyldienelactone + H2O <=> 3-Chloro-2-methylmaleylacetate (R09220, EC 3.1.1.45). Catalysed by carboxymethylenebutenolidase: all0955, alr1077, alr1362, alr4786.
  2-Chloro-5-methyl-cis-dienelactone => 2-Chloro-5-methylmaleylacetate. 2-Chloro-5-methyl-cis-dienelactone + H2O <=> 2-Chloro-5-methylmaleylacetate (R09222, EC 3.1.1.45). Catalysed by carboxymethylenebutenolidase: all0955, alr1077, alr1362, alr4786.
